Lactobacillus delbrueckii subsp. sunkii strain JCM 17838 (Tjmoutinho/Lactobacillus): Glycerophospholipid metabolism
Organism: Lactobacillus delbrueckii subsp. allosunkii
9 reactions and 10 genes.
The model file names no subsystems; reactions are grouped by the subsystem or pathway that their identifiers have in BiGG, VMH, KEGG or MetaCyc, so a group may be only a fragment of its pathway.

1. sn-Glycero-3-phosphocholine glycerophosphohydrolase (rxn00758_c), EC 3.1.4.2, 3.1.4.46
   H2O + Glycerophosphocholine -> H+ + Glycerol-3-phosphate + Choline  (cytosol)
   Genes: 1050107_._4_._peg_._1654 or 1050107_._4_._peg_._1656

2. sn-Glycerol-3-phosphate:NADP+ 2-oxidoreductase (rxn00612_c), EC 1.1.1.94
   NADP + Glycerol-3-phosphate <-> NADPH + H+ + Glycerone-phosphate  (cytosol)
   Genes: (1050107_._4_._peg_._1686 or 1050107_._4_._peg_._563) or (1050107_._4_._peg_._1686 or 1050107_._4_._peg_._563)

3. sn-Glycerol-3-phosphate:NAD+ 2-oxidoreductase (rxn00611_c), EC 1.1.1.8, 1.1.1.94
   NAD + Glycerol-3-phosphate <-> NADH + H+ + Glycerone-phosphate  (cytosol)
   Genes: (1050107_._4_._peg_._1686 or 1050107_._4_._peg_._563) or (1050107_._4_._peg_._1686 or 1050107_._4_._peg_._563)

4. Acyl-CoA:glycerone-phosphate O-acyltransferase (rxn05919_c), EC 2.3.1.42
   Glycerone-phosphate + Acyl-CoA <-> CoA + Acylglycerone phosphate  (cytosol)
   Genes: 1050107_._4_._peg_._1056 or 1050107_._4_._peg_._1298

5. sn-Glycero-3-phosphoethanolamine glycerophosphohydrolase (rxn01073_c), EC 3.1.4.2, 3.1.4.46
   H2O + Glycerophosphoethanolamine <-> H+ + Glycerol-3-phosphate + Aminoethanol  (cytosol)
   Genes: 1050107_._4_._peg_._1654 or 1050107_._4_._peg_._1656

6. CTP:sn-glycerol-3-phosphate cytidylyltransferase (rxn00621_c), EC 2.7.7.39
   CTP + Glycerol-3-phosphate <-> PPi + CDPglycerol  (cytosol)
   Genes: 1050107_._4_._peg_._1671

7. ethanolamine ammonia-lyase (acetaldehyde-forming) (rxn00539_c), EC 4.3.1.7
   Aminoethanol <-> NH3 + Acetaldehyde  (cytosol)
   Genes: 1050107_._4_._peg_._1285

8. ATP:choline phosphotransferase (rxn00751_c), EC 2.7.1.32
   ATP + Choline <-> ADP + H+ + Phosphocholine  (cytosol)
   Genes: 1050107_._4_._peg_._878

9. CTP:ethanolamine-phosphate cytidylyltransferase (rxn01479_c), EC 2.7.7.14
   CTP + Phosphoethanolamine <-> PPi + CDPethanolamine  (cytosol)
   Genes: 1050107_._4_._peg_._1332

Genes: 1050107_._4_._peg_._1285, 1050107_._4_._peg_._1686, 1050107_._4_._peg_._563, 1050107_._4_._peg_._1654, 1050107_._4_._peg_._1656, 1050107_._4_._peg_._1332, 1050107_._4_._peg_._878, 1050107_._4_._peg_._1056, 1050107_._4_._peg_._1298, 1050107_._4_._peg_._1671